# De Novo Triacylglycerol Biosynthesis TG(24:1(15Z)/20:5(5Z,8Z,11Z,14Z,17Z)/20:4(5Z,8Z,11Z,14Z)) (SMP0024092, PW024967)

Organism: Homo sapiens
Category: Metabolic

## Description
A triglyceride (TG, triacylglycerol, TAG, or triacylglyceride) is an ester derived from glycerol and three fatty acids. Triglycerides are the main constituents of body fat in humans and other animals, as well as vegetable fat. They are also present in the blood to enable the bidirectional transference of adipose fat and blood glucose from the liver, and are a major component of human skin oils. (Wikipedia) De novo biosynthesis of triglycerides is also known as the phosphatidic acid pathway, and it is mainly associated with the liver and adipose tissue. All membrane-localized enzymes are coloured dark green in the image. First, dihydroxyacetone phosphate (or glycerone phosphate) from glycolysis is used by the cytosolic enzyme glycerol-3-phosphate dehydrogenase [NAD(+)] to synthesize sn-glycerol 3-phosphate. Second, the mitochondrial outer membrane enzyme glycerol-3-phosphate acyltransferase esterifies an acyl-group to the sn-1 position of sn-glycerol 3-phosphate to form 1-acyl-sn-glycerol 3-phosphate (lysophosphatidic acid or LPA). The next three steps are localized to the endoplasmic reticulum membrane. The enzyme 1-acyl-sn-glycerol-3-phosphate acyltransferase converts LPA into phosphatidic acid (1,2-diacyl-sn-glycerol 3-phosphate) by esterifying an acyl-group to the sn-2 position of the glycerol backbone. Next, magnesium-dependent phosphatidate phosphatase catalyzes the conversion of phosphatidic acid into diacylglycerol. Last, the enzyme diacylglycerol O-acyltransferase synthesizes triacylglycerol from diacylglycerol and a fatty acyl-CoA.

## Reactions and transport
1. NADH + Dihydroxyacetone phosphate + Hydrogen Ion => NAD + Glycerol 3-phosphate; catalysed by Glycerol-3-phosphate dehydrogenase [NAD(+)], cytoplasmic (GPD1)
2. Nervonoyl-CoA + Glycerol 3-phosphate => Coenzyme A + LPA(24:1(15Z)/0:0); catalysed by Glycerol-3-phosphate acyltransferase 1, mitochondrial (GPAM)
3. Eicosapentaenoyl-CoA + LPA(24:1(15Z)/0:0) => Coenzyme A + PA(24:1(15Z)/20:5(5Z,8Z,11Z,14Z,17Z)); catalysed by 1-acyl-sn-glycerol-3-phosphate acyltransferase alpha (AGPAT1)
4. Water + PA(24:1(15Z)/20:5(5Z,8Z,11Z,14Z,17Z)) => DG(24:1(15Z)/20:5(5Z,8Z,11Z,14Z,17Z)/0:0) + Phosphate; catalysed by Phosphatidate phosphatase LPIN1 (LPIN1)
5. DG(24:1(15Z)/20:5(5Z,8Z,11Z,14Z,17Z)/0:0) + Arachidonyl-CoA => Coenzyme A + TG(24:1(15Z)/20:5(5Z,8Z,11Z,14Z,17Z)/20:4(5Z,8Z,11Z,14Z)); catalysed by Diacylglycerol O-acyltransferase 1 (DGAT1)

## Linked pathways
Glycolysis via Dihydroxyacetone phosphate

## Proteins
Glycerol-3-phosphate acyltransferase 1, mitochondrial (GPAM, Q9HCL2); Glycerol-3-phosphate dehydrogenase [NAD(+)], cytoplasmic (GPD1, P21695); 1-acyl-sn-glycerol-3-phosphate acyltransferase alpha (AGPAT1, Q99943); Diacylglycerol O-acyltransferase 1 (DGAT1, O75907); Phosphatidate phosphatase LPIN1 (LPIN1, Q14693)

## Metabolites
Arachidonyl-CoA; Coenzyme A; DG(24:1(15Z)/20:5(5Z,8Z,11Z,14Z,17Z)/0:0); Dihydroxyacetone phosphate; Eicosapentaenoyl-CoA; Glycerol 3-phosphate; Hydrogen Ion; LPA(24:1(15Z)/0:0); NAD; NADH; Nervonoyl-CoA; PA(24:1(15Z)/20:5(5Z,8Z,11Z,14Z,17Z)); Phosphate; TG(24:1(15Z)/20:5(5Z,8Z,11Z,14Z,17Z)/20:4(5Z,8Z,11Z,14Z)); Water

## References
PMID 18238778, PMID 21873652, PMID 16214399, PMID 8944226, PMID 24549054, PMID 7772607, PMID 14702039, PMID 17974005